One subsystem of salmonella (danielhyduke/cobrapy), a genome-scale metabolic model of Salmonella enterica subsp. enterica serovar Typhimurium str. LT2: 11 reactions and 26 genes.

- Menaquinol-8 + Fumarate => Menaquinone-8 + Succinate in the cytoplasm. fumarate reductase, encoded by frdD and frdC and frdB and frdA.
- ATP + Succinate + Coenzyme-A <=> Succinyl-CoA + Phosphate + ADP in the cytoplasm. succinyl CoA synthetase ADP forming (EC 6.2.1.5), encoded by sucC and sucD.
- 2-Demethylmenaquinol-8 + Fumarate => 2-Demethylmenaquinone-8 + Succinate in the cytoplasm. fumarate reductase (EC 1.3.99.1), encoded by frdD and frdC and frdB and frdA.
- H2O + Fumarate <=> L-Malate in the cytoplasm. fumarase (EC 4.2.1.2), encoded by fumA or fumB or fumC or (STM0761 and STM0762).
- L-Malate + Nicotinamide-adenine-dinucleotide <=> Oxaloacetate + Nicotinamide-adenine-dinucleotide--reduced + H in the cytoplasm. malate dehydrogenase (EC 1.1.1.299, 1.1.1.37), encoded by mdh.
- Acetyl-CoA + Oxaloacetate + H2O => Citrate + Coenzyme-A + H in the cytoplasm. citrate synthase (EC 2.3.3.1, 2.3.3.16, 2.3.3.3), encoded by gltA.
- Citrate <=> H2O + cis-Aconitate in the cytoplasm. aconitase half reaction A Citrate hydro lyase (EC 4.2.1.3), encoded by acnB or acnA.
- H2O + cis-Aconitate <=> Isocitrate in the cytoplasm. aconitase half reaction B Isocitrate hydro lyase (EC 4.2.1.3), encoded by acnB or acnA.
- Nicotinamide-adenine-dinucleotide-phosphate + Isocitrate <=> Nicotinamide-adenine-dinucleotide-phosphate--reduced + CO2 + 2-Oxoglutarate in the cytoplasm. isocitrate dehydrogenase NADP (EC 1.1.1.42), encoded by icdA.
- Nicotinamide-adenine-dinucleotide + 2-Oxoglutarate + Coenzyme-A => Succinyl-CoA + Nicotinamide-adenine-dinucleotide--reduced + CO2 in the cytoplasm. 2 Oxogluterate dehydrogenase (EC 1.2.1.52, 1.2.4.2, 1.8.1.4), encoded by lpdA and sucA and sucB.
- Citrate => Acetate + Oxaloacetate in the cytoplasm. Citrate lyase (EC 4.1.3.6), encoded by ((citF and citE and citD) or (citD2 and citE2 and citF2)) and citX.

Subsystem: Citric Acid Cycle